One subsystem of SRR9221899.asm1 (Gibbons-Lab/2021_microbiome_course_data), a genome-scale metabolic model of an organism or community that the file does not name: 11 reactions and 7 genes.
The model file names no subsystems; reactions are grouped by the subsystem or pathway that their identifiers have in BiGG, VMH, KEGG or MetaCyc, so a group may be only a fragment of its pathway.

reaction | equation | compartment | EC | gene rule | PMID
Tetrahydrodipicolinate acetyltransferase | Acetyl-CoA + H2O + 2,3,4,5-Tetrahydrodipicolinate <-> N Acetyl L 2 amino 6 oxopimelate + Coenzyme A | cytosol | 2.3.1.-, 2.3.1.89 | k79_35_100 | -
Acetyl L L diaminopimelate aminotransferase | N Acetyl L 2 amino 6 oxopimelate + L-Glutamate -> N6 Acetyl LL 2 6 diaminopimelate + 2-Oxoglutarate | cytosol | - | k79_69_50 | -
N6 acetyl LL 2 6 diaminoheptanedioate amidohydrolase | N6 Acetyl LL 2 6 diaminopimelate + H2O <-> LL-2,6-Diaminoheptanedioate + Acetate | cytosol | - | k79_43_62 | -
3 hydroxyisobutyrate dehydrogenase | 3-Hydroxy-2-methylpropanoate + Nicotinamide adenine dinucleotide -> 2-Methyl-3-oxopropanoate + H+ + Nicotinamide adenine dinucleotide - reduced | cytosol | - | k79_83_69 | -
Imidazole glycerol 3 phosphate synthase | L-Glutamine + 5-[(5-phospho-1-deoxyribulos-1-ylamino)methylideneamino]-1-(5-phosphoribosyl)imidazole-4-carboxamide -> 5-Amino-1-(5-Phospho-D-ribosyl)imidazole-4-carboxamide + D-erythro-1-(Imidazol-4-yl)glycerol 3-phosphate + L-Glutamate + H+ | cytosol | 2.4.2.-, 4.1.3.- | - | -
Imidazolonepropionase | 4-Imidazolone-5-propanoate + H2O -> N-Formimidoyl-L-glutamate | cytosol | 3.5.2.7 | k79_108_27 | -
Sulfinoalanine decarboxylase | L-Cysteate + H+ -> CO2 + Taurine | cytosol | 4.1.1.15, 4.1.1.29 | - | -
L methionine R oxide reductase  trdrd | L methionine R oxide + Reduced thioredoxin -> H2O + L-Methionine + Oxidized thioredoxin | cytosol | - | k79_20_39 | -
L methionine R oxide  H2O2 | Hydrogen peroxide + L-Methionine -> H2O + L methionine R oxide | cytosol | - | k79_20_39 | -
L methionine S oxide reductase  H2O2 | Hydrogen peroxide + L-Methionine -> H2O + L Methionine S oxide | cytosol | - | k79_59_65 | -
L methionine S oxide reductase  trdrd | L Methionine S oxide + Reduced thioredoxin -> H2O + L-Methionine + Oxidized thioredoxin | cytosol | 1.8.4.13, 1.8.4.14 | k79_20_39 or k79_59_65 | -

Genes: k79_43_62, k79_35_100, k79_69_50, k79_83_69, k79_108_27, k79_20_39, k79_59_65

Subsystem: Amino acids and related molecules